SRR9222488.asm1 (Gibbons-Lab/2021_microbiome_course_data): Carbohydrate Metabolism
Organism: an organism or community that the file does not name
10 reactions and 9 genes.
The model file names no subsystems; reactions are grouped by the subsystem or pathway that their identifiers have in BiGG, VMH, KEGG or MetaCyc, so a group may be only a fragment of its pathway.

1. 6-phospho-beta-galactosidase
   H2O + Lactose-6-phosphate <=> D-Galactose 6-phosphate + Beta-D-Glucose  (cytosol)
   Genes: k79_65_2

2. ATP D-glucose 6-phosphotransferase
   ATP + Beta-D-Glucose => ADP + Beta D glucose 6 phosphate + H+  (cytosol)
   Genes: k79_16_36

3. Arbutin 6-phosphate glucohydrolase
   Arbutin 6-phosphate + H2O => Beta D glucose 6 phosphate + Hydroquinone  (cytosol)
   Genes: k79_50_105

4. N-acetyl-D-mannosamine kinase
   N-Acetyl-D-mannosamine + ATP => N-Acetyl-D-mannosamine 6-phosphate + ADP + H+  (cytosol)
   Genes: k79_108_17

5. Aldose 1-epimerase, EC 5.1.3.3
   Alpha D-glucose <=> D-Glucose  (cytosol)
   Genes: k79_70_52

6. Hexokinase (D-glucose:ATP)
   ATP + D-Glucose => ADP + D-Glucose 6-phosphate + H+  (cytosol)
   Genes: k79_16_36

7. Hexokinase (D-fructose:ATP)
   ATP + D-Fructose => ADP + D-Fructose 6-phosphate + H+  (cytosol)
   Genes: k79_104_47

8. Phosphoglycolate phosphatase
   2-Phosphoglycolate + H2O => Glycolate + Phosphate  (cytosol)
   Genes: k79_35_13

9. Ribokinase reversible
   ATP + D-Ribose => ADP + Alpha-D-Ribose 5-phosphate + H+  (cytosol)
   Genes: k79_85_15

10. Tagatose-6-phosphate kinase
   ATP + D-Tagatose 6-phosphate => ADP + D-Tagatose 1,6-biphosphate + H+  (cytosol)
   Genes: k79_113_29